# Glycolysis / Gluconeogenesis - Synechococcus sp. JA-2-3B'a(2-13)
KEGG pathway cyb00010
Organism: Synechococcus sp. JA-2-3B'a(2-13) (Prokaryotes > Bacteria > Cyanobacteriota > Synechococcus)
Derived from the reference map by orthology, which does not show that the pathway is active here.
Class: Metabolism > Carbohydrate metabolism

[Glycolysis (Embden-Meyerhof pathway), glucose => pyruvate (module M00001, complete in this genome)]
(1) alpha-D-Glucose => alpha-D-Glucose 6-phosphate. ATP + alpha-D-Glucose <=> ADP + alpha-D-Glucose 6-phosphate (R01786, EC 2.7.1.2). Catalysed by glucokinase: glk (CYB_0974).
(2) alpha-D-Glucose 6-phosphate <=> D-Fructose 6-phosphate (R13199, EC 5.3.1.9). Catalysed by glucose-6-phosphate isomerase: pgi (CYB_2919).
(3) D-Fructose 6-phosphate => D-Fructose 1,6-bisphosphate. ATP + D-Fructose 6-phosphate <=> ADP + D-Fructose 1,6-bisphosphate (R00756, EC 2.7.1.11). Catalysed by ATP-dependent phosphofructokinase / diphosphate-dependent phosphofructokinase: CYB_2199.
(4) D-Fructose 1,6-bisphosphate <=> Glycerone phosphate + D-Glyceraldehyde 3-phosphate (R01068, EC 4.1.2.13). Catalysed by fructose-bisphosphate aldolase, class II: fba (CYB_0357).
(5) Glycerone phosphate <=> D-Glyceraldehyde 3-phosphate. D-Glyceraldehyde 3-phosphate <=> Glycerone phosphate (R01015, EC 5.3.1.1). Catalysed by triosephosphate isomerase (TIM): tpiA (CYB_2157).
(6) D-Glyceraldehyde 3-phosphate <=> 3-Phospho-D-glyceroyl phosphate. D-Glyceraldehyde 3-phosphate + Orthophosphate + NAD+ <=> 3-Phospho-D-glyceroyl phosphate + NADH + H+ (R01061, EC 1.2.1.12, 1.2.1.59). Catalysed by glyceraldehyde 3-phosphate dehydrogenase (phosphorylating): gap-1 (CYB_1429); glyceraldehyde-3-phosphate dehydrogenase (NAD(P)+) (phosphorylating): gap-2 (CYB_1704). Alternatively: D-Glyceraldehyde 3-phosphate + Orthophosphate + NADP+ <=> 3-Phospho-D-glyceroyl phosphate + NADPH + H+ (R01063, EC 1.2.1.59). Catalysed by glyceraldehyde-3-phosphate dehydrogenase (NAD(P)+) (phosphorylating): gap-2.
(7) 3-Phospho-D-glyceroyl phosphate <=> 3-Phospho-D-glycerate. ATP + 3-Phospho-D-glycerate <=> ADP + 3-Phospho-D-glyceroyl phosphate (R01512, EC 2.7.2.3). Catalysed by phosphoglycerate kinase: pgk (CYB_1693).
(8) 3-Phospho-D-glycerate <=> 2-Phospho-D-glycerate. 2-Phospho-D-glycerate <=> 3-Phospho-D-glycerate (R01518, EC 5.4.2.12). Catalysed by 2,3-bisphosphoglycerate-independent phosphoglycerate mutase: gpmI (CYB_2684).
(9) 2-Phospho-D-glycerate <=> Phosphoenolpyruvate. 2-Phospho-D-glycerate <=> Phosphoenolpyruvate + H2O (R00658, EC 4.2.1.11). Catalysed by enolase 1/2/3: eno (CYB_2531).
(10) Phosphoenolpyruvate => Pyruvate. ATP + Pyruvate <=> ADP + Phosphoenolpyruvate (R00200, EC 2.7.1.40). Catalysed by pyruvate kinase: pyk (CYB_1545), CYB_2384.

[Pyruvate oxidation, pyruvate => acetyl-CoA (module M00307, complete in this genome)]
(1) Pyruvate + Thiamin diphosphate => 2-(alpha-Hydroxyethyl)thiamine diphosphate. Pyruvate + Thiamin diphosphate <=> 2-(alpha-Hydroxyethyl)thiamine diphosphate + CO2 (R00014, EC 1.2.4.1). Catalysed by pyruvate dehydrogenase E1 component subunit alpha: CYB_0299; pyruvate dehydrogenase E1 component subunit beta: CYB_1765.
(2) 2-(alpha-Hydroxyethyl)thiamine diphosphate + Enzyme N6-(lipoyl)lysine <=> [Dihydrolipoyllysine-residue acetyltransferase] S-acetyldihydrolipoyllysine + Thiamin diphosphate (R03270, EC 1.2.4.1). Catalysed by pyruvate dehydrogenase E1 component subunit alpha: CYB_0299; pyruvate dehydrogenase E1 component subunit beta: CYB_1765.
(3) [Dihydrolipoyllysine-residue acetyltransferase] S-acetyldihydrolipoyllysine <=> Acetyl-CoA + Enzyme N6-(dihydrolipoyl)lysine. Acetyl-CoA + Enzyme N6-(dihydrolipoyl)lysine <=> CoA + [Dihydrolipoyllysine-residue acetyltransferase] S-acetyldihydrolipoyllysine (R02569, EC 2.3.1.12). Catalysed by pyruvate dehydrogenase E2 component (dihydrolipoyllysine-residue acetyltransferase): CYB_1116.
- Alternative to steps 1-3: Pyruvate => Acetyl-CoA. Pyruvate + CoA + NAD+ <=> Acetyl-CoA + CO2 + NADH + H+ (R00209, EC 1.2.1.104). Catalysed by pyruvate dehydrogenase E1 component subunit alpha: CYB_0299; pyruvate dehydrogenase E1 component subunit beta: CYB_1765; dihydrolipoyl dehydrogenase: lpdA (CYB_0749); pyruvate dehydrogenase E2 component (dihydrolipoyllysine-residue acetyltransferase): CYB_1116.
(4) Enzyme N6-(dihydrolipoyl)lysine <=> Enzyme N6-(lipoyl)lysine. Enzyme N6-(dihydrolipoyl)lysine + NAD+ <=> Enzyme N6-(lipoyl)lysine + NADH + H+ (R07618, EC 1.8.1.4). Catalysed by dihydrolipoyl dehydrogenase: lpdA.

[Further reactions]
- D-Fructose 1,6-bisphosphate => D-Fructose 6-phosphate. D-Fructose 1,6-bisphosphate + H2O <=> D-Fructose 6-phosphate + Orthophosphate (R00762, EC 3.1.3.11). Catalysed by fructose-1,6-bisphosphatase I: fbp (CYB_1986); fructose-1,6-bisphosphatase II / sedoheptulose-1,7-bisphosphatase: glpX (CYB_2257).
- beta-D-Glucose => beta-D-Glucose 6-phosphate. ATP + beta-D-Glucose <=> ADP + beta-D-Glucose 6-phosphate (R01600, EC 2.7.1.2). Catalysed by glucokinase: glk.
- alpha-D-Glucose 6-phosphate <=> beta-D-Glucose 6-phosphate (R02739, EC 5.3.1.9). Catalysed by glucose-6-phosphate isomerase: pgi.
- alpha-D-Glucose 6-phosphate <=> beta-D-Fructose 6-phosphate (R02740, EC 5.3.1.9). Catalysed by glucose-6-phosphate isomerase: pgi.
- D-Fructose 6-phosphate <=> D-Fructose 1,6-bisphosphate. Diphosphate + D-Fructose 6-phosphate <=> Orthophosphate + D-Fructose 1,6-bisphosphate (R00764, EC 2.7.1.90). Catalysed by ATP-dependent phosphofructokinase / diphosphate-dependent phosphofructokinase: CYB_2199.
- Pyruvate <=> Phosphoenolpyruvate. ATP + Pyruvate + H2O <=> AMP + Phosphoenolpyruvate + Orthophosphate (R00199, EC 2.7.9.2). Catalysed by pyruvate, water dikinase: ppsA (CYB_1115).
- (S)-Lactate <=> Pyruvate. (S)-Lactate + NAD+ <=> Pyruvate + NADH + H+ (R00703, EC 1.1.1.27). Catalysed by L-lactate dehydrogenase: CYB_2165.
- Ethanol <=> Acetaldehyde. Ethanol + NAD+ <=> Acetaldehyde + NADH + H+ (R00754, EC 1.1.1.1). Catalysed by acetaldehyde dehydrogenase / alcohol dehydrogenase: CYB_0241.
- D-Glucose 1-phosphate <=> alpha-D-Glucose 6-phosphate (R00959, EC 5.4.2.2). Catalysed by phosphoglucomutase: CYB_2304.

[Modules complete in this genome]
- Glycolysis, core module involving three-carbon compounds (M00002)
- Glycolysis (Embden-Meyerhof pathway), glucose => pyruvate (M00001)
- Pyruvate oxidation, pyruvate => acetyl-CoA (M00307)
